Transport in Lactiplantibacillus plantarum
Subsystem of Lactobacillus plantarum strain RI-140 (Tjmoutinho/Lactobacillus), a genome-scale metabolic model of Lactiplantibacillus plantarum. It holds 109 reactions and 117 genes.
The model file names no subsystems; reactions are grouped by the subsystem or pathway that their identifiers have in BiGG, VMH, KEGG or MetaCyc, so a group may be only a fragment of its pathway.

- 2 H+ [cytosol] + H2 [cytosol] + Ubiquinone-8 [cytosol] -> 2 H+ [extracellular] + Ubiquinol-8 [cytosol]. hydrogenase (ubiquinone-8: 2 protons) (EC 1.18.99.1), encoded by 1590_._369_._peg_._2450.
- H2O [cytosol] + ATP [cytosol] + L-methionine R-oxide [extracellular] -> ADP [cytosol] + Phosphate [cytosol] + H+ [cytosol] + L-methionine R-oxide [cytosol]. L-methionine R-oxide transport via ABC system, encoded by (1590_._369_._peg_._2335 or 1590_._369_._peg_._2870 or 1590_._369_._peg_._333) and (1590_._369_._peg_._2336 or 1590_._369_._peg_._2869 or 1590_._369_._peg_._332).
- H2O [cytosol] + ATP [cytosol] + Pb [cytosol] -> ADP [cytosol] + Phosphate [cytosol] + H+ [cytosol] + Pb [extracellular]. Lead (Pb+2) ABC transporter, encoded by 1590_._369_._peg_._1106 or 1590_._369_._peg_._1717 or 1590_._369_._peg_._3308.
- Glycine [extracellular] + H+ [extracellular] <-> Glycine [cytosol] + H+ [cytosol]. glycine transport in/out via proton symport (EC 2.A.3.1.-), encoded by 1590_._369_._peg_._1086 or 1590_._369_._peg_._2950 or 1590_._369_._peg_._390.
- H2O [cytosol] + ATP [cytosol] + L-alanylglycine [extracellular] -> ADP [cytosol] + Phosphate [cytosol] + H+ [cytosol] + L-alanylglycine [cytosol]. oligopeptide-transporting ATPase (EC 3.6.3.23, 3.A.1.5.-), encoded by 1590_._369_._peg_._2172 or 1590_._369_._peg_._2170 or 1590_._369_._peg_._2171 or (1590_._369_._peg_._1641 or 1590_._369_._peg_._1967 or 1590_._369_._peg_._2168 or 1590_._369_._peg_._2253 or 1590_._369_._peg_._2254 or 1590_._369_._peg_._3122 or 1590_._369_._peg_._3142 or 1590_._369_._peg_._3202).
- H2O [cytosol] + ATP [cytosol] + ala-L-Thr-L [extracellular] -> ADP [cytosol] + Phosphate [cytosol] + H+ [cytosol] + ala-L-Thr-L [cytosol]. Dipeptide transport via ABC system (ala-thr) (EC 3.A.1.5.-), encoded by 1590_._369_._peg_._2172 or 1590_._369_._peg_._2170 or 1590_._369_._peg_._2171 or (1590_._369_._peg_._1641 or 1590_._369_._peg_._1967 or 1590_._369_._peg_._2168 or 1590_._369_._peg_._2253 or 1590_._369_._peg_._2254 or 1590_._369_._peg_._3122 or 1590_._369_._peg_._3142 or 1590_._369_._peg_._3202).
- H2O [cytosol] + ATP [cytosol] + ala-L-glu-L [extracellular] -> ADP [cytosol] + Phosphate [cytosol] + H+ [cytosol] + ala-L-glu-L [cytosol]. Dipeptide transport via ABC system (ala-glu) (EC 3.A.1.5.-), encoded by 1590_._369_._peg_._2172 or 1590_._369_._peg_._2170 or 1590_._369_._peg_._2171 or (1590_._369_._peg_._1641 or 1590_._369_._peg_._1967 or 1590_._369_._peg_._2168 or 1590_._369_._peg_._2253 or 1590_._369_._peg_._2254 or 1590_._369_._peg_._3122 or 1590_._369_._peg_._3142 or 1590_._369_._peg_._3202).
- Phosphoenolpyruvate [cytosol] + Salicin [extracellular] <-> Pyruvate [cytosol] + Salicin-6P [cytosol]. salicin transport via PEP:Pyr PTS, encoded by (1590_._369_._peg_._2981 or 1590_._369_._peg_._576 or 1590_._369_._peg_._811 or 1590_._369_._peg_._815) and (1590_._369_._peg_._2981 or 1590_._369_._peg_._811 or 1590_._369_._peg_._815) and (1590_._369_._peg_._2981 or 1590_._369_._peg_._811 or 1590_._369_._peg_._815) and 1590_._369_._peg_._3058.
- Phosphoenolpyruvate [cytosol] + GLUM [extracellular] <-> Pyruvate [cytosol] + D-Glucosamine phosphate [cytosol]. D-glucosamine transport via PEP:Pyr PTS, encoded by 1590_._369_._peg_._3058.
- Phosphoenolpyruvate [cytosol] + D-Fructose [extracellular] <-> Pyruvate [cytosol] + D-fructose-1-phosphate [cytosol]. D-fructose transport via PEP:Pyr PTS, encoded by 1590_._369_._peg_._1594 and 1590_._369_._peg_._1594 and 1590_._369_._peg_._1594 and 1590_._369_._peg_._3058.
- Phosphoenolpyruvate [cytosol] + D-Mannitol [extracellular] <-> Pyruvate [cytosol] + D-mannitol-1-phosphate [cytosol]. mannitol transport via PEP:Pyr PTS, encoded by 1590_._369_._peg_._2225 and 1590_._369_._peg_._2227 and 1590_._369_._peg_._2227 and 1590_._369_._peg_._3058.
- Phosphoenolpyruvate [cytosol] + Maltose [extracellular] <-> Pyruvate [cytosol] + maltose-6-phosphate [cytosol]. maltose transport via PEP:Pyr PTS, encoded by 1590_._369_._peg_._3058.
- Phosphoenolpyruvate [cytosol] + Sucrose [extracellular] <-> Pyruvate [cytosol] + 6-Phosphosucrose [cytosol]. sucrose transport via PEP:Pyr PTS, encoded by (1590_._369_._peg_._687 or 1590_._369_._peg_._97) and (1590_._369_._peg_._687 or 1590_._369_._peg_._97) and 1590_._369_._peg_._3058.
- Phosphoenolpyruvate [cytosol] + Dulcose [extracellular] <-> Pyruvate [cytosol] + Galactitol 1-phosphate [cytosol]. Galactitol transport via PEP:Pyr PTS, encoded by 1590_._369_._peg_._3058 and 1590_._369_._peg_._832 and 1590_._369_._peg_._833.
- Phosphoenolpyruvate [cytosol] + N-Acetyl-D-glucosamine [extracellular] <-> Pyruvate [cytosol] + N-Acetyl-D-glucosamine 6-phosphate [cytosol]. N-Acetyl-D-glucosamine transport via PEP:Pyr PTS, encoded by (1590_._369_._peg_._2192 or 1590_._369_._peg_._2860) and (1590_._369_._peg_._2192 or 1590_._369_._peg_._2860) and 1590_._369_._peg_._3058.
- Phosphoenolpyruvate [cytosol] + Ursin [extracellular] <-> Pyruvate [cytosol] + Arbutin-6P [cytosol]. arbutin transport via PEP:Pyr PTS, encoded by (1590_._369_._peg_._2981 or 1590_._369_._peg_._576 or 1590_._369_._peg_._811 or 1590_._369_._peg_._815) and (1590_._369_._peg_._2981 or 1590_._369_._peg_._811 or 1590_._369_._peg_._815) and (1590_._369_._peg_._2981 or 1590_._369_._peg_._811 or 1590_._369_._peg_._815) and 1590_._369_._peg_._3058.
- Phosphoenolpyruvate [cytosol] + Sorbitol [extracellular] <-> Pyruvate [cytosol] + Sorbitol 6-phosphate [cytosol]. D-sorbitol transport via PEP:Pyr PTS, encoded by 1590_._369_._peg_._3058 and 1590_._369_._peg_._3093 and 1590_._369_._peg_._3095.
- Phosphoenolpyruvate [cytosol] + D-Mannose [extracellular] <-> Pyruvate [cytosol] + D-mannose-6-phosphate [cytosol]. D-mannose transport via PEP:Pyr PTS, encoded by 1590_._369_._peg_._2041 or ((1590_._369_._peg_._2039 or 1590_._369_._peg_._2044 or 1590_._369_._peg_._2045) and (1590_._369_._peg_._2039 or 1590_._369_._peg_._2044 or 1590_._369_._peg_._2045) and 1590_._369_._peg_._2040 and 1590_._369_._peg_._3058).
- D-Glucose [extracellular] + Phosphoenolpyruvate [cytosol] <-> Pyruvate [cytosol] + D-glucose-6-phosphate [cytosol]. D-glucose transport via PEP:Pyr PTS, encoded by 1590_._369_._peg_._3058.
- Phosphoenolpyruvate [cytosol] + TRHL [extracellular] <-> Pyruvate [cytosol] + Trehalose 6-phosphate [cytosol]. trehalose transport via PEP:Pyr PTS, encoded by (1590_._369_._peg_._1888 or 1590_._369_._peg_._1889 or 1590_._369_._peg_._668) and (1590_._369_._peg_._1888 or 1590_._369_._peg_._1889 or 1590_._369_._peg_._668) and 1590_._369_._peg_._3058.
- Phosphoenolpyruvate [cytosol] + CELB [extracellular] <-> Pyruvate [cytosol] + cellobiose 6-phoshate [cytosol]. cellobiose transport via PEP:Pyr PTS, encoded by ((1590_._369_._peg_._1215 or 1590_._369_._peg_._18 or 1590_._369_._peg_._1872 or 1590_._369_._peg_._1906 or 1590_._369_._peg_._1926 or 1590_._369_._peg_._21 or 1590_._369_._peg_._2427 or 1590_._369_._peg_._3233 or 1590_._369_._peg_._577) and (1590_._369_._peg_._518 or 1590_._369_._peg_._575)) or (1590_._369_._peg_._1925 or 1590_._369_._peg_._519 or 1590_._369_._peg_._576).
- H2O [cytosol] + ATP [cytosol] + Cd2+ [cytosol] -> ADP [cytosol] + Phosphate [cytosol] + H+ [cytosol] + Cd2+ [extracellular]. Cadmium-translocating P-type ATPase (EC 3.6.3.3, 3.6.3.46, 3.A.3.-.-), encoded by 1590_._369_._peg_._1106 or 1590_._369_._peg_._1717 or 1590_._369_._peg_._3308.
- H2O [cytosol] + ATP [cytosol] + Glycerol-3-phosphate [extracellular] -> ADP [cytosol] + Phosphate [cytosol] + H+ [cytosol] + Glycerol-3-phosphate [cytosol]. ATP phosphohydrolase (glycerol-3-phosphate-importing) (EC 3.6.3.20, 7.6.2.j), encoded by 1590_._369_._peg_._1296 or 1590_._369_._peg_._1297.
- H2O [cytosol] -> H2O [extracellular]. H2Ot5, no gene assigned.
- L-Glutamate [extracellular] + Na+ [extracellular] <-> L-Glutamate [cytosol] + Na+ [cytosol]. Na+/glutamate symport, encoded by 1590_._369_._peg_._2814.
- H+ [extracellular] + L-Arabinose [extracellular] <-> H+ [cytosol] + L-Arabinose [cytosol]. L-arabinose transport via proton symport, encoded by 1590_._369_._peg_._843.
- H2O [cytosol] + ATP [cytosol] + Cys-Gly [extracellular] -> ADP [cytosol] + Phosphate [cytosol] + H+ [cytosol] + Cys-Gly [cytosol]. oligopeptide-transporting ATPase (EC 3.6.3.23, 3.A.1.5.-), encoded by 1590_._369_._peg_._2172 or 1590_._369_._peg_._2170 or 1590_._369_._peg_._2171 or (1590_._369_._peg_._1641 or 1590_._369_._peg_._1967 or 1590_._369_._peg_._2168 or 1590_._369_._peg_._2253 or 1590_._369_._peg_._2254 or 1590_._369_._peg_._3122 or 1590_._369_._peg_._3142 or 1590_._369_._peg_._3202).
- H+ [extracellular] + GLCN [extracellular] <-> H+ [cytosol] + GLCN [cytosol]. D-gluconate transport via proton symport, reversible, encoded by 1590_._369_._peg_._3073.
- NH3 [extracellular] <-> NH3 [cytosol]. Ammonia transport via diffusion, encoded by 1590_._369_._peg_._2675.
- H2O [cytosol] + ATP [cytosol] + Ni2+ [extracellular] -> ADP [cytosol] + Phosphate [cytosol] + H+ [cytosol] + Ni2+ [cytosol]. nickel transport via ABC system (EC 3.6.3.24, 7.2.2.i), encoded by 1590_._369_._peg_._3015.
- H2O [cytosol] + ATP [cytosol] + Fe2+ [extracellular] -> ADP [cytosol] + Phosphate [cytosol] + H+ [cytosol] + Fe2+ [cytosol]. iron (II) transport via ABC system, encoded by 1590_._369_._peg_._1076.
- H2O [cytosol] + ATP [cytosol] + Gly-Met [extracellular] -> ADP [cytosol] + Phosphate [cytosol] + H+ [cytosol] + Gly-Met [cytosol]. oligopeptide-transporting ATPase (EC 3.6.3.23, 3.A.1.5.-), encoded by 1590_._369_._peg_._2172 or 1590_._369_._peg_._2170 or 1590_._369_._peg_._2171 or (1590_._369_._peg_._1641 or 1590_._369_._peg_._1967 or 1590_._369_._peg_._2168 or 1590_._369_._peg_._2253 or 1590_._369_._peg_._2254 or 1590_._369_._peg_._3122 or 1590_._369_._peg_._3142 or 1590_._369_._peg_._3202).
- H2O [cytosol] + ATP [cytosol] + Phosphate [extracellular] <-> ADP [cytosol] + 2 Phosphate [cytosol] + H+ [cytosol]. phosphate-transporting ATPase (EC 3.6.3.27, 3.A.1.7.-, 7.3.2.1), encoded by (1590_._369_._peg_._1760 or 1590_._369_._peg_._1761) and (1590_._369_._peg_._1764 or 1590_._369_._peg_._1774) and 1590_._369_._peg_._1762 and 1590_._369_._peg_._1763.
- H2O [cytosol] + ATP [cytosol] + L-Methionine [extracellular] -> ADP [cytosol] + Phosphate [cytosol] + L-Methionine [cytosol] + H+ [cytosol]. nonpolar-amino-acid-transporting ATPase (EC 3.6.3.22), encoded by (1590_._369_._peg_._2335 or 1590_._369_._peg_._2870 or 1590_._369_._peg_._333) and (1590_._369_._peg_._2336 or 1590_._369_._peg_._2869 or 1590_._369_._peg_._332).
- 0.5 O2 [cytosol] + 2.5 H+ [cytosol] + Ubiquinol-8 [cytosol] -> H2O [cytosol] + 2.5 H+ [extracellular] + Ubiquinone-8 [cytosol]. cytochrome oxidase bo3 (ubiquinol-8: 2.5 protons), encoded by 1590_._369_._peg_._2449 and 1590_._369_._peg_._2450.
- H2O [cytosol] + ATP [cytosol] + Choline sulfate [extracellular] -> ADP [cytosol] + Phosphate [cytosol] + H+ [cytosol] + Choline sulfate [cytosol]. Choline ABC transport, encoded by 1590_._369_._peg_._208.
- H2O [cytosol] + ATP [cytosol] + Zn2+ [extracellular] -> ADP [cytosol] + Phosphate [cytosol] + Zn2+ [cytosol] + H+ [cytosol]. zinc transport via ABC system (EC 3.A.1.15.-, 7.2.2.s), encoded by 1590_._369_._peg_._44.
- H2O [cytosol] + ATP [cytosol] + Choline [extracellular] -> ADP [cytosol] + Phosphate [cytosol] + H+ [cytosol] + Choline [cytosol]. choline transport via ABC system, encoded by 1590_._369_._peg_._208.
- H2O [cytosol] + ATP [cytosol] + ala-L-asp-L [extracellular] -> ADP [cytosol] + Phosphate [cytosol] + H+ [cytosol] + ala-L-asp-L [cytosol]. oligopeptide-transporting ATPase (EC 3.6.3.23, 3.A.1.5.-), encoded by 1590_._369_._peg_._2172 or 1590_._369_._peg_._2170 or 1590_._369_._peg_._2171 or (1590_._369_._peg_._1641 or 1590_._369_._peg_._1967 or 1590_._369_._peg_._2168 or 1590_._369_._peg_._2253 or 1590_._369_._peg_._2254 or 1590_._369_._peg_._3122 or 1590_._369_._peg_._3142 or 1590_._369_._peg_._3202).
- H2O [cytosol] + ATP [cytosol] + Gly-Phe [extracellular] -> ADP [cytosol] + Phosphate [cytosol] + H+ [cytosol] + Gly-Phe [cytosol]. Gly-Phe ABC transporters (EC 3.A.1.5.-), encoded by 1590_._369_._peg_._2172 or 1590_._369_._peg_._2170 or 1590_._369_._peg_._2171 or (1590_._369_._peg_._1641 or 1590_._369_._peg_._1967 or 1590_._369_._peg_._2168 or 1590_._369_._peg_._2253 or 1590_._369_._peg_._2254 or 1590_._369_._peg_._3122 or 1590_._369_._peg_._3142 or 1590_._369_._peg_._3202).
- H+ [extracellular] + D-Serine [extracellular] <-> H+ [cytosol] + D-Serine [cytosol]. D-serine transport via proton symport (EC 2.A.3.1.-), encoded by 1590_._369_._peg_._1086 or 1590_._369_._peg_._2950 or 1590_._369_._peg_._390.
- L-Serine [extracellular] + H+ [extracellular] <-> L-Serine [cytosol] + H+ [cytosol]. SERt2 (EC 2.A.42.-.-), encoded by (1590_._369_._peg_._1086 or 1590_._369_._peg_._2950 or 1590_._369_._peg_._390) or 1590_._369_._peg_._64.
- H+ [extracellular] + Xylose [extracellular] <-> H+ [cytosol] + Xylose [cytosol]. D-xylose transport in via proton symport, encoded by 1590_._369_._peg_._843 or (1590_._369_._peg_._2582 or 1590_._369_._peg_._2659).
- H2O [cytosol] + ATP [cytosol] + Ferrichrome [extracellular] -> ADP [cytosol] + Phosphate [cytosol] + H+ [cytosol] + Ferrichrome [cytosol]. ferrichrome transport via ABC system, encoded by 1590_._369_._peg_._3264.
- H2O [cytosol] + ATP [cytosol] + D-Methionine [extracellular] -> ADP [cytosol] + Phosphate [cytosol] + H+ [cytosol] + D-Methionine [cytosol]. D-methionine transport via ABC system (EC 7.4.2.j), encoded by (1590_._369_._peg_._2335 or 1590_._369_._peg_._2870 or 1590_._369_._peg_._333) and (1590_._369_._peg_._2336 or 1590_._369_._peg_._2869 or 1590_._369_._peg_._332).
- H2O [cytosol] + ATP [cytosol] + Butyro-betaine [extracellular] -> ADP [cytosol] + Phosphate [cytosol] + H+ [cytosol] + Butyro-betaine [cytosol]. Butyro-betaine ABC transport, encoded by 1590_._369_._peg_._2691 and 1590_._369_._peg_._2691 and 1590_._369_._peg_._2692.
- H2O [cytosol] + ATP [cytosol] + Gly-Cys [extracellular] -> ADP [cytosol] + Phosphate [cytosol] + H+ [cytosol] + Gly-Cys [cytosol]. Gly-Cys ABC transporters (EC 3.A.1.5.-), encoded by 1590_._369_._peg_._2172 or 1590_._369_._peg_._2170 or 1590_._369_._peg_._2171 or (1590_._369_._peg_._1641 or 1590_._369_._peg_._1967 or 1590_._369_._peg_._2168 or 1590_._369_._peg_._2253 or 1590_._369_._peg_._2254 or 1590_._369_._peg_._3122 or 1590_._369_._peg_._3142 or 1590_._369_._peg_._3202).
- H+ [extracellular] + XAN [extracellular] <-> H+ [cytosol] + XAN [cytosol]. Xanthine ion-coupled transport (EC 2.A.40.-.-), encoded by 1590_._369_._peg_._455.
- H2O [cytosol] + ATP [cytosol] + Gly-Gln [extracellular] -> ADP [cytosol] + Phosphate [cytosol] + H+ [cytosol] + Gly-Gln [cytosol]. oligopeptide-transporting ATPase (EC 3.6.3.23, 3.A.1.5.-), encoded by 1590_._369_._peg_._2172 or 1590_._369_._peg_._2170 or 1590_._369_._peg_._2171 or (1590_._369_._peg_._1641 or 1590_._369_._peg_._1967 or 1590_._369_._peg_._2168 or 1590_._369_._peg_._2253 or 1590_._369_._peg_._2254 or 1590_._369_._peg_._3122 or 1590_._369_._peg_._3142 or 1590_._369_._peg_._3202).
- H+ [extracellular] + Allantoin [extracellular] <-> H+ [cytosol] + Allantoin [cytosol]. allantoin transport in via proton symport, encoded by 1590_._369_._peg_._1114.
- H+ [extracellular] + Riboflavin [extracellular] <-> H+ [cytosol] + Riboflavin [cytosol]. riboflavin transport in via proton symport, encoded by 1590_._369_._peg_._2649.
- H+ [extracellular] + D-Alanine [extracellular] <-> H+ [cytosol] + D-Alanine [cytosol]. D-alanine transport via proton symport (EC 2.A.3.1.-), encoded by (1590_._369_._peg_._1086 or 1590_._369_._peg_._2950 or 1590_._369_._peg_._390) or (1590_._369_._peg_._1086 or 1590_._369_._peg_._2950 or 1590_._369_._peg_._390).
- H+ [extracellular] + Galactose [extracellular] <-> H+ [cytosol] + Galactose [cytosol]. D-galactose transport in via proton symport, encoded by 1590_._369_._peg_._843.
- H+ [extracellular] + Cytosine [extracellular] <-> H+ [cytosol] + Cytosine [cytosol]. cytosine transport in via proton symport, encoded by 1590_._369_._peg_._1114.
- L-Malate [extracellular] + Na+ [extracellular] <-> L-Malate [cytosol] + Na+ [cytosol]. Na+/malate symporter, encoded by 1590_._369_._peg_._1382 or 1590_._369_._peg_._3171.
- 2-Oxoglutarate [cytosol] + L-Malate [extracellular] <-> 2-Oxoglutarate [extracellular] + L-Malate [cytosol]. a-ketoglutarate/malate translocator, extracellular, encoded by 1590_._369_._peg_._1371.
- 2-Oxoglutarate [extracellular] + H+ [extracellular] <-> 2-Oxoglutarate [cytosol] + H+ [cytosol]. Transport of a-ketoglutarate, extracellular (EC 2.A.1.6.-), encoded by 1590_._369_._peg_._1382 or 1590_._369_._peg_._3171.
- H+ [extracellular] + L-Malate [extracellular] <-> H+ [cytosol] + L-Malate [cytosol]. Maltose permease MAL31 (EC 2.A.56.-.-), encoded by 1590_._369_._peg_._1382 or 1590_._369_._peg_._3171.
- H+ [extracellular] + Thiamin [extracellular] <-> H+ [cytosol] + Thiamin [cytosol]. Thiamine transporter, encoded by 1590_._369_._peg_._1114.
- H+ [extracellular] + L-Lactate [extracellular] <-> H+ [cytosol] + L-Lactate [cytosol]. L-lactate reversible transport via proton symport, encoded by 1590_._369_._peg_._3041.
- L-Lysine [extracellular] + H+ [extracellular] <-> L-Lysine [cytosol] + H+ [cytosol]. L-lysine reversible transport via proton symport, encoded by 1590_._369_._peg_._2301.
- H2O [cytosol] + ATP [cytosol] + BET [extracellular] -> ADP [cytosol] + Phosphate [cytosol] + H+ [cytosol] + BET [cytosol]. Glycine betaine transport via ABC system (EC 3.A.1.12.-), encoded by (1590_._369_._peg_._2691 and 1590_._369_._peg_._2691 and 1590_._369_._peg_._2692) or 1590_._369_._peg_._2692.
- H2O [cytosol] + ATP [cytosol] + Gly-Tyr [extracellular] -> ADP [cytosol] + Phosphate [cytosol] + H+ [cytosol] + Gly-Tyr [cytosol]. Gly-Try ABC transporters (EC 3.A.1.5.-), encoded by 1590_._369_._peg_._2172 or 1590_._369_._peg_._2170 or 1590_._369_._peg_._2171 or (1590_._369_._peg_._1641 or 1590_._369_._peg_._1967 or 1590_._369_._peg_._2168 or 1590_._369_._peg_._2253 or 1590_._369_._peg_._2254 or 1590_._369_._peg_._3122 or 1590_._369_._peg_._3142 or 1590_._369_._peg_._3202).
- H2O [cytosol] + ATP [cytosol] + fe3 [extracellular] -> ADP [cytosol] + Phosphate [cytosol] + H+ [cytosol] + fe3 [cytosol]. ATP phosphohydrolase (ferric-ion-transporting) (EC 3.6.3.30, 7.2.2.e), no gene assigned.
- H+ [cytosol] + Na+ [extracellular] <-> H+ [extracellular] + Na+ [cytosol]. Proton sodium antiport, encoded by (1590_._369_._peg_._2716 or 1590_._369_._peg_._2807 or 1590_._369_._peg_._850) or (1590_._369_._peg_._1995 or 1590_._369_._peg_._2100 or 1590_._369_._peg_._2997 or 1590_._369_._peg_._428) or (1590_._369_._peg_._1995 or 1590_._369_._peg_._2100 or 1590_._369_._peg_._2997 or 1590_._369_._peg_._428).
- Mn2+ [extracellular] + H+ [extracellular] -> Mn2+ [cytosol] + H+ [cytosol]. manganese transport in via proton symport (EC 2.A.55.-.-), encoded by 1590_._369_._peg_._1882 or 1590_._369_._peg_._2213 or 1590_._369_._peg_._2365 or 1590_._369_._peg_._3021.
- Co2+ [cytosol] <-> Co2+ [extracellular]. cobalt transport in/out via permease (no H+), encoded by 1590_._369_._peg_._1273.
- H2O [cytosol] + ATP [cytosol] + ARSENOBETAINE [extracellular] -> ADP [cytosol] + Phosphate [cytosol] + H+ [cytosol] + ARSENOBETAINE [cytosol]. arsenobetaine transport in via ABC system, encoded by 1590_._369_._peg_._2691 and 1590_._369_._peg_._2691 and 1590_._369_._peg_._2692.
- H2O [cytosol] + ATP [cytosol] + L-Methionine S-oxide [extracellular] -> ADP [cytosol] + Phosphate [cytosol] + H+ [cytosol] + L-Methionine S-oxide [cytosol]. L-methionine S-oxide transport via ABC system, encoded by (1590_._369_._peg_._2335 or 1590_._369_._peg_._2870 or 1590_._369_._peg_._333) and (1590_._369_._peg_._2336 or 1590_._369_._peg_._2869 or 1590_._369_._peg_._332).
- H2O [cytosol] + ATP [cytosol] + Hg2+ [cytosol] -> ADP [cytosol] + Phosphate [cytosol] + H+ [cytosol] + Hg2+ [extracellular]. Mercury (Hg+2) ABC transporter, encoded by 1590_._369_._peg_._1106 or 1590_._369_._peg_._1717 or 1590_._369_._peg_._3308.
- H2O [cytosol] + ATP [cytosol] + Ala-Leu [extracellular] -> ADP [cytosol] + Phosphate [cytosol] + H+ [cytosol] + Ala-Leu [cytosol]. oligopeptide-transporting ATPase (EC 3.6.3.23, 3.A.1.5.-), encoded by 1590_._369_._peg_._2172 or 1590_._369_._peg_._2170 or 1590_._369_._peg_._2171 or (1590_._369_._peg_._1641 or 1590_._369_._peg_._1967 or 1590_._369_._peg_._2168 or 1590_._369_._peg_._2253 or 1590_._369_._peg_._2254 or 1590_._369_._peg_._3122 or 1590_._369_._peg_._3142 or 1590_._369_._peg_._3202).
- H2O [cytosol] + ATP [cytosol] + gly-asp-L [extracellular] -> ADP [cytosol] + Phosphate [cytosol] + H+ [cytosol] + gly-asp-L [cytosol]. oligopeptide-transporting ATPase (EC 3.6.3.23), encoded by 1590_._369_._peg_._2172 or 1590_._369_._peg_._2170 or 1590_._369_._peg_._2171 or (1590_._369_._peg_._1641 or 1590_._369_._peg_._1967 or 1590_._369_._peg_._2168 or 1590_._369_._peg_._2253 or 1590_._369_._peg_._2254 or 1590_._369_._peg_._3122 or 1590_._369_._peg_._3142 or 1590_._369_._peg_._3202).
- 0.5 O2 [cytosol] + 2 H+ [cytosol] + Menaquinol 8 [cytosol] -> H2O [cytosol] + 2 H+ [extracellular] + Menaquinone 8 [cytosol]. cytochrome oxidase bd (menaquinol-8: 2 protons), encoded by 1590_._369_._peg_._2450 or 1590_._369_._peg_._2449.
- H2O [cytosol] + ATP [cytosol] + D-Ribose [extracellular] -> ADP [cytosol] + Phosphate [cytosol] + H+ [cytosol] + D-Ribose [cytosol]. monosaccharide-transporting ATPase (EC 3.6.3.17), encoded by 1590_._369_._peg_._3099.
- H+ [extracellular] + HYXN [extracellular] <-> H+ [cytosol] + HYXN [cytosol]. Hypoxanthine ion-coupled transport, encoded by 1590_._369_._peg_._2281 or 1590_._369_._peg_._457.
- H2O [cytosol] + ATP [cytosol] + crotonobetaine [extracellular] -> ADP [cytosol] + Phosphate [cytosol] + H+ [cytosol] + crotonobetaine [cytosol]. Crotono-betaine ABC transport, encoded by 1590_._369_._peg_._2691 and 1590_._369_._peg_._2691 and 1590_._369_._peg_._2692.
- H2O [cytosol] + ATP [cytosol] + gly-pro-L [extracellular] -> ADP [cytosol] + Phosphate [cytosol] + H+ [cytosol] + gly-pro-L [cytosol]. Dipeptide transport via ABC system (gly-pro-L) (EC 3.A.1.5.-), encoded by 1590_._369_._peg_._2172 or 1590_._369_._peg_._2170 or 1590_._369_._peg_._2171 or (1590_._369_._peg_._1641 or 1590_._369_._peg_._1967 or 1590_._369_._peg_._2168 or 1590_._369_._peg_._2253 or 1590_._369_._peg_._2254 or 1590_._369_._peg_._3122 or 1590_._369_._peg_._3142 or 1590_._369_._peg_._3202).
- H2O [cytosol] + ATP [cytosol] + Gly-Leu [extracellular] -> ADP [cytosol] + Phosphate [cytosol] + H+ [cytosol] + Gly-Leu [cytosol]. Gly-Leu ABC transporters (EC 3.A.1.5.-), encoded by 1590_._369_._peg_._2172 or 1590_._369_._peg_._2170 or 1590_._369_._peg_._2171 or (1590_._369_._peg_._1641 or 1590_._369_._peg_._1967 or 1590_._369_._peg_._2168 or 1590_._369_._peg_._2253 or 1590_._369_._peg_._2254 or 1590_._369_._peg_._3122 or 1590_._369_._peg_._3142 or 1590_._369_._peg_._3202).
- H2O [cytosol] + ATP [cytosol] + BIOT [extracellular] -> ADP [cytosol] + Phosphate [cytosol] + H+ [cytosol] + BIOT [cytosol]. Biotin ABC transporter, encoded by 1590_._369_._peg_._2077 or 1590_._369_._peg_._2664.
- H2O [cytosol] + ATP [cytosol] + Mn2+ [extracellular] -> ADP [cytosol] + Phosphate [cytosol] + Mn2+ [cytosol] + H+ [cytosol]. ABC-type manganese permease complex (EC 3.6.3.35, 3.A.1.15.-, 7.2.2.c), encoded by 1590_._369_._peg_._1377 and 1590_._369_._peg_._1378 and 1590_._369_._peg_._1379.
- O2 [extracellular] <-> O2 [cytosol]. O2 transport via diffusion, no gene assigned.
- H2O [cytosol] + ATP [cytosol] + gly-glu-L [extracellular] -> ADP [cytosol] + Phosphate [cytosol] + H+ [cytosol] + gly-glu-L [cytosol]. Dipeptide transport via ABC system (gly-glu), encoded by 1590_._369_._peg_._2172 or 1590_._369_._peg_._2170 or 1590_._369_._peg_._2171 or (1590_._369_._peg_._1641 or 1590_._369_._peg_._1967 or 1590_._369_._peg_._2168 or 1590_._369_._peg_._2253 or 1590_._369_._peg_._2254 or 1590_._369_._peg_._3122 or 1590_._369_._peg_._3142 or 1590_._369_._peg_._3202).
- H2O [cytosol] + ATP [cytosol] + Ala-Gln [extracellular] -> ADP [cytosol] + Phosphate [cytosol] + H+ [cytosol] + Ala-Gln [cytosol]. oligopeptide-transporting ATPase (EC 3.6.3.23, 3.A.1.5.-), encoded by 1590_._369_._peg_._2172 or 1590_._369_._peg_._2170 or 1590_._369_._peg_._2171 or (1590_._369_._peg_._1641 or 1590_._369_._peg_._1967 or 1590_._369_._peg_._2168 or 1590_._369_._peg_._2253 or 1590_._369_._peg_._2254 or 1590_._369_._peg_._3122 or 1590_._369_._peg_._3142 or 1590_._369_._peg_._3202).
- H+ [extracellular] + Uracil [extracellular] <-> H+ [cytosol] + Uracil [cytosol]. Uracil permease (EC 2.A.40.-.-), encoded by 1590_._369_._peg_._1114 or 1590_._369_._peg_._2353.
- H2O [cytosol] + ATP [cytosol] + L-Glutamine [extracellular] -> ADP [cytosol] + Phosphate [cytosol] + L-Glutamine [cytosol] + H+ [cytosol]. ATP phosphohydrolase (polar-amino-acid-importing) (EC 3.6.3.21, 7.4.2.1), encoded by 1590_._369_._peg_._2975.
- H2O [cytosol] + ATP [cytosol] + met-L-ala-L [extracellular] -> ADP [cytosol] + Phosphate [cytosol] + H+ [cytosol] + met-L-ala-L [cytosol]. Dipeptide transport via ABC system (met-ala) (EC 3.A.1.5.-), encoded by 1590_._369_._peg_._2172 or 1590_._369_._peg_._2170 or 1590_._369_._peg_._2171 or (1590_._369_._peg_._1641 or 1590_._369_._peg_._1967 or 1590_._369_._peg_._2168 or 1590_._369_._peg_._2253 or 1590_._369_._peg_._2254 or 1590_._369_._peg_._3122 or 1590_._369_._peg_._3142 or 1590_._369_._peg_._3202).
- H2O [cytosol] + ATP [cytosol] + gly-asn-L [extracellular] -> ADP [cytosol] + Phosphate [cytosol] + H+ [cytosol] + gly-asn-L [cytosol]. Dipeptide transport via ABC system (gly-asn) (EC 3.A.1.5.-), encoded by 1590_._369_._peg_._2172 or 1590_._369_._peg_._2170 or 1590_._369_._peg_._2171 or (1590_._369_._peg_._1641 or 1590_._369_._peg_._1967 or 1590_._369_._peg_._2168 or 1590_._369_._peg_._2253 or 1590_._369_._peg_._2254 or 1590_._369_._peg_._3122 or 1590_._369_._peg_._3142 or 1590_._369_._peg_._3202).
- K+ [extracellular] <-> K+ [cytosol]. Potassium uptake (EC 1.A.1.-.-), encoded by 1590_._369_._peg_._2930.
- H2O [cytosol] + ATP [cytosol] + Ala-His [extracellular] -> ADP [cytosol] + Phosphate [cytosol] + H+ [cytosol] + Ala-His [cytosol]. oligopeptide-transporting ATPase (EC 3.6.3.23, 3.A.1.5.-), encoded by 1590_._369_._peg_._2172 or 1590_._369_._peg_._2170 or 1590_._369_._peg_._2171 or (1590_._369_._peg_._1641 or 1590_._369_._peg_._1967 or 1590_._369_._peg_._2168 or 1590_._369_._peg_._2253 or 1590_._369_._peg_._2254 or 1590_._369_._peg_._3122 or 1590_._369_._peg_._3142 or 1590_._369_._peg_._3202).
- H2O [cytosol] + ATP [cytosol] + Thiamin [extracellular] -> ADP [cytosol] + Phosphate [cytosol] + H+ [cytosol] + Thiamin [cytosol]. thiamine transport via ABC system (EC 7.6.2.p), encoded by 1590_._369_._peg_._2237 and 1590_._369_._peg_._2238.
- CO2 [extracellular] <-> CO2 [cytosol]. CO2 transporter via diffusion, no gene assigned.
- Ca2+ [extracellular] + H+ [cytosol] -> Ca2+ [cytosol] + H+ [extracellular]. calcium transport in/out via proton antiporter (EC 2.A.19.-.-), no gene assigned.
- PAN [extracellular] + Na+ [extracellular] -> PAN [cytosol] + Na+ [cytosol]. Pantothenate sodium symporter, no gene assigned.
- Cl- [extracellular] -> Cl- [cytosol]. chlorideion transport out via diffusion, no gene assigned.
- Sulfate [extracellular] + H+ [extracellular] -> Sulfate [cytosol] + H+ [cytosol]. sulfate transport in via proton symport (EC 2.A.53.-.-), no gene assigned.
- H2O [cytosol] + ATP [cytosol] + Spermidine [extracellular] -> ADP [cytosol] + Phosphate [cytosol] + H+ [cytosol] + Spermidine [cytosol]. spermidine transport via ABC system (EC 3.6.3.31), no gene assigned.
- H+ [extracellular] + ocdca [extracellular] -> H+ [cytosol] + ocdca [cytosol]. Octadecanoate transport via proton symport, no gene assigned.
- Nicotinamide ribonucleotide [extracellular] -> Nicotinamide ribonucleotide [cytosol]. NMN permease, no gene assigned.
- Lanosterol [extracellular] -> Lanosterol [cytosol]. ATP-dependent permease AUS1, no gene assigned.
- H+ [extracellular] + Folate [extracellular] -> H+ [cytosol] + Folate [cytosol]. folate transport via proton simport, no gene assigned.
- Menaquinone 7 [extracellular] -> Menaquinone 7 [cytosol]. Menaquinone transport, no gene assigned.
- H2O [cytosol] + ATP [cytosol] + Heme [extracellular] -> ADP [cytosol] + Phosphate [cytosol] + Heme [cytosol] + H+ [cytosol]. Heme transport via ABC system, no gene assigned.
- NAD [cytosol] + 2.8 H+ [extracellular] + 2-Demethylmenaquinol 8 [cytosol] -> NADH [cytosol] + 3.8 H+ [cytosol] + 2-Demethylmenaquinone 8 [cytosol]. NADH dehydrogenase (demethylmenaquinone-8 & 2.8 protons) (EC 1.6.5.3), no gene assigned.
- H+ [extracellular] + L-Valine [extracellular] -> H+ [cytosol] + L-Valine [cytosol]. L-valine transport in via proton symport, no gene assigned.
- H+ [extracellular] + L-Isoleucine [extracellular] -> H+ [cytosol] + L-Isoleucine [cytosol]. Branched chain amino acid:H+ symporter (Isoleucine), no gene assigned.
- H2O [cytosol] + ATP [cytosol] + Cu2+ [extracellular] -> ADP [cytosol] + Phosphate [cytosol] + Cu2+ [cytosol] + H+ [cytosol]. Copper transport via ABC system, encoded by 1590_._369_._peg_._1106 or 1590_._369_._peg_._1717 or 1590_._369_._peg_._3308.
- H2O [cytosol] + ATP [cytosol] + Cu2+ [cytosol] -> ADP [cytosol] + Phosphate [cytosol] + Cu2+ [extracellular] + H+ [cytosol]. Copper-transporting ATPase (EC 3.6.3.-, 3.6.3.4, 3.A.3.-.-), encoded by 1590_._369_._peg_._1106 or 1590_._369_._peg_._1717 or 1590_._369_._peg_._3308.
- H2O [cytosol] + ATP [cytosol] + Mg [extracellular] -> ADP [cytosol] + Phosphate [cytosol] + H+ [cytosol] + Mg [cytosol]. Mg2+-importing ATPase (EC 3.6.3.2, 7.2.2.m), no gene assigned.
- Mg [cytosol] <-> Mg [extracellular]. magnesium transport in/out via permease (no H+) (EC 1.A.35.-.-), encoded by 1590_._369_._peg_._1273.